One subsystem of SRR9220802.asm1 (Gibbons-Lab/2021_microbiome_course_data), a genome-scale metabolic model of an organism or community that the file does not name: 7 reactions and 1 gene.
The model file names no subsystems; reactions are grouped by the subsystem or pathway that their identifiers have in BiGG, VMH, KEGG or MetaCyc, so a group may be only a fragment of its pathway.

- 4 Oxopentanoate + ATP + CoA → 4 Oxopentanoyl CoA + AMP + Diphosphate in the cytosol. Levulinate CoA ligase, no gene assigned.
- 4 Oxopentanoyl CoA + H+ + NADH → 4 Hydroxypentanoyl CoA + NAD+ in the cytosol. 4 Oxopentanoyl CoA 4 dehydrogenase (NAD), encoded by k141_16_357.
- 4 Hydroxypentanoyl CoA + ATP → 4 Phosphooxypentanoyl CoA + ADP + H+ in the cytosol. 4 Hydroxypentanoyl CoA kinase, no gene assigned.
- 4 Phosphooxypentanoyl CoA → 3 Pentenoyl CoA + Phosphate in the cytosol. 4 (Phosphooxy pentanoyl CoA mutase, no gene assigned.
- 3 Pentenoyl CoA ⇌ 2 Pentenoyl CoA in the cytosol. 4 (Phosphooxy pentanoyl CoA mutase, no gene assigned.
- 2 Pentenoyl CoA + H2O → 3-Hydroxypentoyl-CoA in the cytosol. 4 (Phosphooxy pentanoyl CoA mutase, no gene assigned.
- 4 Oxopentanoyl CoA + H+ + NADPH → 4 Hydroxypentanoyl CoA + NADP+ in the cytosol. 4 Oxopentanoyl CoA 4 dehydrogenase (NADP), encoded by k141_16_357.

Subsystem: Alternate Carbon, Levulinate Metabolism